AGORA2 Clostridium difficile NAP07: Plant polysaccharide degradation
Organism: Clostridium difficile NAP07
3 reactions and 2 genes.

1. a-galactosidase (stachyose), EC 3.2.1.22
   H2O + Stachyose <=> D-Galactose + Raffinose  (cytosol)
   MetaNetX MNXR35877

2. raffinose hydrolyzing enzyme, EC 3.2.1.26
   H2O + Raffinose => D-Fructose + Melibiose  (cytosol)
   Genes: 525258.3.peg.2461 and 525258.3.peg.2462
   MetaNetX MNXR84097

3. a-galactosidase (melibiose), EC 3.2.1.22
   H2O + Melibiose => D-Galactose + D-glucose  (cytosol)
   MetaNetX MNXR93706